One subsystem of Model Exported from COBRA Toolbox (emilpaulitz/PCM), a genome-scale metabolic model of Arabidopsis thaliana: 15 reactions and 56 genes.

1. 2-phospho-D-glycerate hydro-lyase (phosphoenolpyruvate-forming), EC 4.2.1.11
   2-Phosphoglycerate <-> H2O, water + Phosphoenolpyruvate  (chloroplast)
   Genes: ENO1 [AT1G74030] or lcl_NC_003070.9_prot_NP_177543.1_11345

2. acetaldehyde:NAD+ oxidoreductase, EC 1.2.1.3, 1.2.1.5
   H2O, water + NAD+ + Acetaldehyde -> NADH + Acetate + 2 H+, proton  (chloroplast)
   Genes: ALDH3I1 [At4g34240]
   Note: Imported from aragem model, gpr from Uniprot

3. Acetate:CoA ligase (AMP-forming), EC 6.2.1.1
   Adenosine 5-triphosphate + CoA + Acetate -> Diphosphate, Pyrophosphate + Adenosine 5-monophosphate + [FA0705] CoA 2:0 [Acetyl coenzyme A]  (chloroplast)
   Genes: OPCL1 [AT1G20510] or lcl_NC_003076.8_prot_NP_001031974.2_5229 or lcl_NC_003076.8_prot_NP_001331094.1_5231 or lcl_NC_003076.8_prot_NP_001331095.1_5230 or lcl_NC_003076.8_prot_NP_001331096.1_5234 or lcl_NC_003076.8_prot_NP_001331097.1_5232 or lcl_NC_003076.8_prot_NP_198504.1_5233

4. pyruvate:pyruvate acetaldehydetransferase (decarboxylating);, EC 2.2.1.6
   2 Pyruvate + H+, proton -> CO2, carbon dioxide + 2-Acetolactate  (chloroplast)
   Genes: CSR1 [AT3G48560] or lcl_NC_003074.8_prot_NP_190425.1_6672

5. ATP:D-fructose-6-phosphate 1-phosphotransferase, EC 2.7.1.11
   Adenosine 5-triphosphate + H+, proton + D-Fructose 6-phosphate -> Adenosine 5-diphosphate + Fructose 1,6-bisphosphate  (chloroplast)
   Genes: PFK5 [AT2G22480] or PFK4 [AT5G61580] or lcl_NC_003071.7_prot_NP_850025.1_2612 or lcl_NC_003076.8_prot_NP_001032120.1_9798 or lcl_NC_003076.8_prot_NP_200966.2_9797

6. Pyr kinase, EC 2.7.1.40
   Adenosine 5-diphosphate + Phosphoenolpyruvate + H+, proton -> Adenosine 5-triphosphate + Pyruvate  (chloroplast)
   Genes: (lcl_NC_003070.9_prot_NP_564402.1_5868 and lcl_NC_003074.8_prot_NP_566720.1_4280) or (lcl_NC_003074.8_prot_NP_566720.1_4280 and lcl_NC_003076.8_prot_NP_200104.1_8164)

7. ATP:pyruvate,phosphate phosphotransferase, EC 2.7.9.1
   Adenosine 5-triphosphate + Orthophosphate + Pyruvate -> Diphosphate, Pyrophosphate + Adenosine 5-monophosphate + Phosphoenolpyruvate + H+, proton  (chloroplast)
   Genes: lcl_NC_003075.7_prot_NP_001031647.1_2537 or lcl_NC_003075.7_prot_NP_001078395.1_2533 or lcl_NC_003075.7_prot_NP_001078396.1_2531 or lcl_NC_003075.7_prot_NP_001118987.1_2532 or lcl_NC_003075.7_prot_NP_001328869.1_2536 or lcl_NC_003075.7_prot_NP_193288.2_2535 or lcl_NC_003075.7_prot_NP_849391.2_2534

8. alpha-D-Glucose 1-phosphate 1,6-phosphomutase, EC 5.4.2.2
   2 H+, proton + Glucose 1-phosphate <-> alpha-D-Glucose 6-phosphate  (chloroplast)
   Genes: PGM [AT5G51820] or lcl_NC_003076.8_prot_NP_199995.1_7971

9. ATP:pyruvate,water phosphotransferase, EC 2.7.9.2
   H2O, water + Adenosine 5-triphosphate + Pyruvate -> Orthophosphate + Adenosine 5-monophosphate + Phosphoenolpyruvate + 2 H+, proton  (chloroplast)
   Genes: GRMZM2G412611_T01.CDS
   Note: Evidence and GPR from Uniprot or BRENDA

10. acetaldehyde:NADP+ oxidoreductase, EC 1.2.1.4, 1.2.1.5
   H2O, water + NADP+ + Acetaldehyde -> NADPH + Acetate + 2 H+, proton  (chloroplast)
   Note: Imported from aragem model, gpr from Uniprot

11. D-glyceraldehyde 3-phosphate:NADP+ oxidoreductase, EC 1.2.1.9, 1.2.1.90
   H2O, water + NADP+ + Glyceraldehyde 3-phosphate -> NADPH + 2 H+, proton + 3-Phosphoglycerate  (chloroplast)
   Note: Imported from aragem model, gpr from Uniprot

12. D-phosphoglycerate 2,3-phosphomutase, EC 5.4.2.11, 5.4.2.12
   2-Phosphoglycerate <-> 3-Phosphoglycerate  (chloroplast)
   Genes: lcl_NC_003070.9_prot_NP_001321168.1_4178 or lcl_NC_003070.9_prot_NP_177928.2_12045 or lcl_NC_003070.9_prot_NP_564161.1_4179

13. D-glyceraldehyde-3-phosphate aldose-ketose-isomerase, EC 5.3.1.1
   Glyceraldehyde 3-phosphate <-> Dihydroxyacetone phosphate  (chloroplast)
   Genes: TIM [AT2G21170] or lcl_NC_003071.7_prot_NP_001077931.1_2369 or lcl_NC_003071.7_prot_NP_001323967.1_2370 or lcl_NC_003071.7_prot_NP_179713.1_2371

14. D-glucose 1-epimerase, EC 5.1.3.3
   alpha-D-Glucose <-> beta-D-Glucose  (chloroplast)
   Genes: GRMZM2G047592_T01.CDS or GRMZM2G047592_T02.CDS or GRMZM2G047592_T03.CDS or GRMZM2G041356_T02.CDS or GRMZM5G898915_T05.CDS or GRMZM2G100452_T01.CDS or GRMZM2G125233_T02.CDS or GRMZM2G092621_T01.CDS or GRMZM2G041356_T01.CDS or GRMZM2G125233_T01.CDS or GRMZM5G898915_T01.CDS or GRMZM2G315401_T02.CDS or GRMZM5G898915_T02.CDS or GRMZM2G315401_T01.CDS or GRMZM2G056629_T01.CDS or GRMZM5G898915_T04.CDS or GRMZM2G056629_T02.CDS or GRMZM2G056629_T03.CDS or GRMZM5G898915_T03.CDS
   Note: Evidence and GPR from Uniprot or BRENDA

15. rxn00544, EC 4.1.1.1
   ThPP, Thiamine pyrophosphate + Acetaldehyde -> 2-(alpha-Hydroxyethyl)thiamine diphosphate  (chloroplast)
   Genes: unknown gene
   Note: Evidence and GPR from Uniprot or BRENDA

Genes: CSR1, lcl_NC_003074.8_prot_NP_190425.1_6672, lcl_NC_003075.7_prot_NP_001031647.1_2537, lcl_NC_003075.7_prot_NP_001078395.1_2533, lcl_NC_003075.7_prot_NP_001078396.1_2531, lcl_NC_003075.7_prot_NP_001118987.1_2532, lcl_NC_003075.7_prot_NP_001328869.1_2536, lcl_NC_003075.7_prot_NP_193288.2_2535, lcl_NC_003075.7_prot_NP_849391.2_2534, OPCL1, lcl_NC_003076.8_prot_NP_001031974.2_5229, lcl_NC_003076.8_prot_NP_001331094.1_5231, lcl_NC_003076.8_prot_NP_001331095.1_5230, lcl_NC_003076.8_prot_NP_001331096.1_5234, lcl_NC_003076.8_prot_NP_001331097.1_5232, lcl_NC_003076.8_prot_NP_198504.1_5233, ENO1, lcl_NC_003070.9_prot_NP_177543.1_11345, PFK5, PFK4, lcl_NC_003071.7_prot_NP_850025.1_2612, lcl_NC_003076.8_prot_NP_001032120.1_9798, lcl_NC_003076.8_prot_NP_200966.2_9797, PGM, lcl_NC_003076.8_prot_NP_199995.1_7971, TIM, lcl_NC_003071.7_prot_NP_001077931.1_2369, lcl_NC_003071.7_prot_NP_001323967.1_2370, lcl_NC_003071.7_prot_NP_179713.1_2371, lcl_NC_003070.9_prot_NP_001321168.1_4178, lcl_NC_003070.9_prot_NP_177928.2_12045, lcl_NC_003070.9_prot_NP_564161.1_4179, lcl_NC_003070.9_prot_NP_564402.1_5868, lcl_NC_003074.8_prot_NP_566720.1_4280, lcl_NC_003076.8_prot_NP_200104.1_8164, ALDH3I1, GRMZM2G047592_T01.CDS, GRMZM2G047592_T02.CDS, GRMZM2G047592_T03.CDS, GRMZM2G041356_T02.CDS, GRMZM5G898915_T05.CDS, GRMZM2G100452_T01.CDS, GRMZM2G125233_T02.CDS, GRMZM2G092621_T01.CDS, GRMZM2G041356_T01.CDS, GRMZM2G125233_T01.CDS, GRMZM5G898915_T01.CDS, GRMZM2G315401_T02.CDS, GRMZM5G898915_T02.CDS, GRMZM2G315401_T01.CDS, GRMZM2G056629_T01.CDS, GRMZM5G898915_T04.CDS, GRMZM2G056629_T02.CDS, GRMZM2G056629_T03.CDS, GRMZM5G898915_T03.CDS, GRMZM2G412611_T01.CDS

Subsystem: Glycolysis / Gluconeogenesis